One subsystem of AGORA 1.03 Blautia obeum ATCC 29174, a genome-scale metabolic model of Blautia obeum ATCC 29174: 4 reactions and 6 genes.

1. Aminobutyraldehyde Dehydrogenase, EC 1.2.1.-, 1.2.1.19, 1.2.1.3
   4-Aminobutanal + Water + Nicotinamide adenine dinucleotide => 4-Aminobutanoate + 2 proton + Nicotinamide adenine dinucleotide - reduced  (cytosol)
   Genes: (g.1354.peg.1052 or g.1354.peg.113) or g.1354.peg.2749

2. 4-Aminobutyraldehyde:nad[c]+ oxidoreductase
   4-Aminobutanal + Water + Nicotinamide adenine dinucleotide phosphate <=> 4-Aminobutanoate + 2 proton + Nicotinamide adenine dinucleotide phosphate - reduced  (cytosol)
   Genes: g.1354.peg.113 or g.1354.peg.1052

3. Aspartate 1-Decarboxylase, EC 4.1.1.11, 4.1.1.15
   L-aspartate(1-) + proton => beta-alanine + carbon dioxide  (cytosol)
   Genes: g.1354.peg.29 or g.1354.peg.775 or g.1354.peg.228

4. Beta-Aminopropion Aldehyde:NAD+ Oxidoreductase
   beta-Aminopropion aldehyde + Water + Nicotinamide adenine dinucleotide => beta-alanine + 2 proton + Nicotinamide adenine dinucleotide - reduced  (cytosol)
   Genes: g.1354.peg.113 or g.1354.peg.1052

Genes: g.1354.peg.1052, g.1354.peg.113, g.1354.peg.2749, g.1354.peg.29, g.1354.peg.775, g.1354.peg.228

Subsystem: beta-Alanine metabolism